One subsystem of AGORA2 Cutibacterium acnes HL072PA2, a genome-scale metabolic model of Cutibacterium acnes HL072PA2, version 2.01: 16 reactions and 17 genes.

- 2-Deoxy-5-hydroxymethylcytidine-5-diphosphate + ATP <=> 2-Deoxy-5-hydroxymethylcytidine-5-triphosphate + ADP in the cytosol. ATP:2-deoxy-5-hydroxymethylcytidine-5-diphosphate phosphotransferase, encoded by WP_002515614.1.
- dCMP + H2O + H+ => dUMP + Ammonium in the cytosol. dCMP deaminase irreversible, encoded by HMPREF9573_RS05785.
- dUMP + H2O => Deoxyuridine + phosphate in the cytosol. 5-Nucleotidase (dUMP) (EC 3.1.3.5, 3.1.3.89), encoded by HMPREF9573_RS06875 or HMPREF9573_RS06870. Rhea 29358; KEGG R02102; MetaNetX MNXR102028.
- dCTP + 2 H2O => dUMP + Ammonium + Diphosphate in the cytosol. dCTP aminohydrolase (dUMP-forming), encoded by HMPREF9573_RS06065 or WP_002514731.1. MetaNetX MNXR93919.
- (S)-dihydroorotate + NAD+ => H+ + NADH + Orotate in the cytosol. NAD dependent dihydoorotic acid dehydrogenase, encoded by 765075.3.2087_11.peg or 765075.3.2088_10.peg.
- dUTP + H2O => dUMP + H+ + Diphosphate in the cytosol. DUTP Diphosphatase (EC 3.6.1.-, 3.6.1.23, 3.6.1.9), encoded by (WP_002515489.1 or HMPREF9573_RS02005) or (WP_002516473.1 or HMPREF9573_RS04465). Rhea 10251; KEGG R02100; MetaNetX MNXR97822.
- dCMP + H2O => Deoxycytidine + phosphate in the cytosol. 5-Nucleotidase (dCMP) (EC 3.1.3.5, 3.1.3.89), encoded by HMPREF9573_RS06870 or HMPREF9573_RS06875. Rhea 29366; KEGG R01664; MetaNetX MNXR102033.
- Deoxycytidine + H2O + H+ => Deoxyuridine + Ammonium in the cytosol. Deoxycytidine Deaminase (EC 3.5.4.5), encoded by (WP_002514731.1 or HMPREF9573_RS06065) or HMPREF9573_RS06005. Rhea 13436; KEGG R02485; MetaNetX MNXR97207.
- CMP + H2O => Cytidine + phosphate in the cytosol. 5-Nucleotidase (CMP) (EC 3.1.3.5, 3.1.3.91), encoded by HMPREF9573_RS06870 or HMPREF9573_RS06875. Rhea 29370; KEGG R00511; MetaNetX MNXR102034.
- Cytidine + H2O + H+ => Ammonium + Uridine in the cytosol. Cytidine Deaminase (EC 3.5.4.5), encoded by (WP_002514731.1 or HMPREF9573_RS06065) or HMPREF9573_RS06005. Rhea 16072; KEGG R01878; MetaNetX MNXR97039.
- dTMP + H2O => phosphate + Thymidine in the cytosol. 5-Nucleotidase (dTMP) (EC 3.1.3.35, 3.1.3.5, 3.1.3.89), encoded by HMPREF9573_RS06875 or HMPREF9573_RS06870. Rhea 11083; KEGG R01569; MetaNetX MNXR102035.
- phosphate + Thymidine <=> 2-Deoxy-D-ribose 1-phosphate + Thymine in the cytosol. Thymidine Phosphorylase (EC 2.4.2.2, 2.4.2.4), encoded by HMPREF9573_RS00170 or WP_002516498.1. KEGG R01570; MetaNetX MNXR104887.
- H+ + NADH + Thymine => 5,6-dihydrothymine + NAD+ in the cytosol. 5, 6-Dihydrothymine:NAD+ Oxidoreductase (EC 1.3.1.1), encoded by WP_073842136.1. KEGG R01414; MetaNetX MNXR105323.
- H2O + P1,P4-Bis(5-uridyl) tetraphosphate; UppppU <=> 2 H+ + UMP + UTP in the cytosol. P1,P4-Bis(5-nucleosyl)-tetraphosphate nucleotidohydrolase (EC 3.6.1.17), encoded by HMPREF9573_RS00130. MetaNetX MNXR73713.
- H2O + UMP => phosphate + Uridine in the cytosol. 5-Nucleotidase (UMP) (EC 3.1.3.5), encoded by HMPREF9573_RS06875 or HMPREF9573_RS06870. Rhea 29362; KEGG R00963; MetaNetX MNXR102032.
- 5,6-dihydrouracil + NAD+ => H+ + NADH + uracil in the cytosol. 5, 6-Dihydrouracil:NAD+ Oxidoreductase (EC 1.3.1.1), encoded by WP_073842136.1. MetaNetX MNXR5810.

Subsystem: Pyrimidine catabolism